Transport in an organism or community that the file does not name (part 45 of 101)
Subsystem of modelKMX_PHO (edkerk/pcSecYeastSpecies), a genome-scale metabolic model of an organism or community that the file does not name. It holds 21476 reactions and 269 genes.
The model file names no subsystems; reactions are grouped by the subsystem or pathway that their identifiers have in BiGG, VMH, KEGG or MetaCyc, so a group may be only a fragment of its pathway.

- KLMA_10547_folding [cell envelope] → r 1390 3 fwd complex [cytoplasm]. r_1390_3_fwd_complex_formation, no gene assigned.
- KLMA_10547_folding [cell envelope] → r 1390 3 rvs complex [cytoplasm]. r_1390_3_rvs_complex_formation, no gene assigned.
- KLMA_10547_folding [cell envelope] → r 1392 3 fwd complex [cytoplasm]. r_1392_3_fwd_complex_formation, no gene assigned.
- KLMA_10547_folding [cell envelope] → r 1392 3 rvs complex [cytoplasm]. r_1392_3_rvs_complex_formation, no gene assigned.
- KLMA_10547_folding [cell envelope] → r 1395 3 fwd complex [cytoplasm]. r_1395_3_fwd_complex_formation, no gene assigned.
- KLMA_10547_folding [cell envelope] → r 1395 3 rvs complex [cytoplasm]. r_1395_3_rvs_complex_formation, no gene assigned.
- KLMA_10547_folding [cell envelope] → r 1398 3 fwd complex [cytoplasm]. r_1398_3_fwd_complex_formation, no gene assigned.
- KLMA_10547_folding [cell envelope] → r 1398 3 rvs complex [cytoplasm]. r_1398_3_rvs_complex_formation, no gene assigned.
- KLMA_10547_folding [cell envelope] → r 1426 3 fwd complex [cytoplasm]. r_1426_3_fwd_complex_formation, no gene assigned.
- KLMA_10547_folding [cell envelope] → r 1426 3 rvs complex [cytoplasm]. r_1426_3_rvs_complex_formation, no gene assigned.
- KLMA_10547_folding [cell envelope] → r 1434 3 fwd complex [cytoplasm]. r_1434_3_fwd_complex_formation, no gene assigned.
- KLMA_10547_folding [cell envelope] → r 1434 3 rvs complex [cytoplasm]. r_1434_3_rvs_complex_formation, no gene assigned.
- KLMA_10547_folding [cell envelope] → r 1562 3 fwd complex [cytoplasm]. r_1562_3_fwd_complex_formation, no gene assigned.
- KLMA_10547_folding [cell envelope] → r 1562 3 rvs complex [cytoplasm]. r_1562_3_rvs_complex_formation, no gene assigned.
- H2O [cytoplasm] + KLMA 10559 translocate 3 [cytoplasm] → KLMA_10559 [endoplasmic reticulum] + KLMA_10559_sp [endoplasmic reticulum]. KLMA_10559 Signal peptidase, no gene assigned.
- 3 dolichyl D-mannosyl phosphate [endoplasmic reticulum] + KLMA_10559 [endoplasmic reticulum] → 3 dolichyl phosphate[endoplasmic reticulum] + KLMA_10559_OG_M1 [endoplasmic reticulum]. KLMA_10559_OG_EROG_Pmt2p_Pmt5p_Pmt1p_Pmt6p_Pmt4p_Pmt3p_complex ER O-glycosylation, no gene assigned.
- KLMA_10559_sp [endoplasmic reticulum] → KLMA 10559 sp [cytoplasm]. KLMA_10559_export sp to cytosol, no gene assigned.
- 8 Ubiquitin for Transfer [cytoplasm] + KLMA_10559_OG_M1_M9_misf_G5 [endoplasmic reticulum] → 8 Ubiquitin [cytoplasm] + KLMA 10559 OG M1 M9 misf G6 [cytoplasm]. KLMA_10559_OG_M1_M9_Survaliancecplx formation of misfoled protein_Yos9p_Hrd1p_Hrd3p, no gene assigned.
- KLMA 10559 OG M1 M9 misf G6 [cytoplasm] → 10 N-acetyl-alpha-D-glucosamine 1-phosphate [cytoplasm] + 38 D-mannose [endoplasmic reticulum] + KLMA 10559 misfolding [cytoplasm]. KLMA 10559 OG M1 M9 ERAD sec Dsk2p Rad23p Png1p Uba1p complex, no gene assigned.
- 4 H2O [cytoplasm] + 4 GTP [cytoplasm] + KLMA 10559 OG M1 M8 GNG G4 GOG G2 mature[Golgi] [Golgi] → 4 H+ [cytoplasm] + 4 phosphate [cytoplasm] + 4 GDP [cytoplasm] + KLMA 10559 OG M1 M8 GNG G4 GOG G2 mature CPY G1 [vacuole]. KLMA 10559 OG M1 M8 GNG G4 GOG G2 mature CPYI Gga1p Gga2p Arf1p Apl4p Apl2p Apm1p Aps1p Chc1p Clc1p Pep12p Vps45p Vps5p Swa2p, no gene assigned.
- ATP [cytoplasm] + H2O [cytoplasm] + KLMA 10559 OG M1 M8 GNG G4 GOG G2 mature CPY G1 [vacuole] → H+ [cytoplasm] + ADP [cytoplasm] + phosphate [cytoplasm] + KLMA 10559 folding [vacuole]. KLMA 10559 OG M1 M8 GNG G4 GOG G2 mature CPYII Vps4p Vps27p Apl6p Aps3p Apm3p Apl5p Vam3p, no gene assigned.
- KLMA 10559 folding [vacuole] → r 0460 complex [cytoplasm]. r_0460_complex_formation, no gene assigned.
- KLMA 10559 folding [vacuole] → r 0524 complex [cytoplasm]. r_0524_complex_formation, no gene assigned.
- KLMA 10559 folding [vacuole] → r 0933 complex [cytoplasm]. r_0933_complex_formation, no gene assigned.
- KLMA 10559 folding [vacuole] → r 0953 1 complex [cytoplasm]. r_0953_1_complex_formation, no gene assigned.
- KLMA 10559 folding [vacuole] → r 0965 1 complex [cytoplasm]. r_0965_1_complex_formation, no gene assigned.
- KLMA 10559 folding [vacuole] → r 0976 complex [cytoplasm]. r_0976_complex_formation, no gene assigned.
- KLMA 10564 peptide [cytoplasm] → KLMA 10564 peptide [mitochondrion]. Importing KLMA_10564 into m, no gene assigned.
- KLMA 10564 subunit [mitochondrion] → KLMA 10564 subunit [cytoplasm]. export KLMA_10564 subunit from m, no gene assigned.
- KLMA 10581 peptide [cytoplasm] → KLMA_10581_peptide [mitochondrial membrane]. Importing KLMA_10581 into mm, no gene assigned.
- KLMA_10581_subunit [mitochondrial membrane] → KLMA 10581 subunit [cytoplasm]. export KLMA_10581 subunit from mm, no gene assigned.
- H2O [cytoplasm] + KLMA 10598 translocate 3 [cytoplasm] → KLMA_10598 [endoplasmic reticulum] + KLMA_10598_sp [endoplasmic reticulum]. KLMA_10598 Signal peptidase, no gene assigned.
- KLMA_10598_sp [endoplasmic reticulum] → KLMA 10598 sp [cytoplasm]. KLMA_10598_export sp to cytosol, no gene assigned.
- 8 Ubiquitin for Transfer [cytoplasm] + KLMA_10598_misf_G5 [endoplasmic reticulum] → 8 Ubiquitin [cytoplasm] + KLMA 10598 misf G6 [cytoplasm]. KLMA_10598_ERADM_sec_Sbh1p_Sss1p_Ssh1p_Cdc48p_Ubx2p_Ufd1p_Npl4p_complex, no gene assigned.
- 2 H2O [cytoplasm] + 2 GTP [cytoplasm] + KLMA 10598 mature[Golgi] [Golgi] → 2 H+ [cytoplasm] + 2 phosphate [cytoplasm] + 2 GDP [cytoplasm] + KLMA 10598 mature COPI G1 [cytoplasm]. KLMA 10598 mature GLER COPI formation Arf1p Gea1p Gea2p Rer1p Erd2p Cop1p Sec26p Sec27p Sec21p Ret2p Sec28p Ret3p, no gene assigned.
- KLMA 10598 mature COPI G1 [cytoplasm] → KLMA_10598_mature [endoplasmic reticulum]. KLMA 10598 mature GLER COPI uncoating and fission Rer1p Ret2p Cop1p Sec27p Sec21p Bet1p, no gene assigned.
- H2O [cytoplasm] + KLMA 10599 translocate 3 [cytoplasm] → KLMA_10599 [endoplasmic reticulum] + KLMA_10599_sp [endoplasmic reticulum]. KLMA_10599 Signal peptidase, no gene assigned.
- dolichyl D-mannosyl phosphate [endoplasmic reticulum] + KLMA_10599 [endoplasmic reticulum] → dolichyl phosphate[endoplasmic reticulum] + KLMA_10599_OG_M1 [endoplasmic reticulum]. KLMA_10599_OG_EROG_Pmt2p_Pmt5p_Pmt1p_Pmt6p_Pmt4p_Pmt3p_complex ER O-glycosylation, no gene assigned.
- KLMA_10599_sp [endoplasmic reticulum] → KLMA 10599 sp [cytoplasm]. KLMA_10599_export sp to cytosol, no gene assigned.
- 8 Ubiquitin for Transfer [cytoplasm] + KLMA_10599_OG_M1_M9_misf_G5 [endoplasmic reticulum] → 8 Ubiquitin [cytoplasm] + KLMA 10599 OG M1 M9 misf G6 [cytoplasm]. KLMA 10599 OG M1 M9 ERADM sec Sbh1p Sss1p Ssh1p Cdc48p Ubx2p Ufd1p Npl4p complex, no gene assigned.
- KLMA 10599 OG M1 M9 misf G6 [cytoplasm] → 6 N-acetyl-alpha-D-glucosamine 1-phosphate [cytoplasm] + 22 D-mannose [endoplasmic reticulum] + KLMA 10599 misfolding [cytoplasm]. KLMA 10599 OG M1 M9 ERAD sec Dsk2p Rad23p Png1p Uba1p complex, no gene assigned.
- 2 H2O [cytoplasm] + 2 GTP [cytoplasm] + KLMA 10599 OG M1 M8 GNG G4 GOG G2 mature[Golgi] [Golgi] → 2 H+ [cytoplasm] + 2 phosphate [cytoplasm] + 2 GDP [cytoplasm] + KLMA 10599 OG M1 M8 GNG G4 GOG G2 mature COPI G1 [cytoplasm]. KLMA 10599 OG M1 M8 GNG G4 GOG G2 mature GLER COPI formation Arf1p Gea1p Gea2p Rer1p Erd2p Cop1p Sec26p Sec27p Sec21p Ret2p Sec28p Ret3p, no gene assigned.
- KLMA 10599 OG M1 M8 GNG G4 GOG G2 mature COPI G1 [cytoplasm] → KLMA_10599_mature [endoplasmic reticulum]. KLMA 10599 OG M1 M8 GNG G4 GOG G2 mature GLER COPI uncoating and fission Rer1p Ret2p Cop1p Sec27p Sec21p Bet1p, no gene assigned.
- KLMA 10621 peptide [cytoplasm] → KLMA 10621 peptide [mitochondrion]. Importing KLMA_10621 into m, no gene assigned.
- KLMA 10621 subunit [mitochondrion] → KLMA 10621 subunit [cytoplasm]. export KLMA_10621 subunit from m, no gene assigned.
- KLMA 10626 peptide [cytoplasm] → KLMA 10626 peptide [mitochondrion]. Importing KLMA_10626 into m, no gene assigned.
- KLMA 10626 subunit [mitochondrion] → KLMA 10626 subunit [cytoplasm]. export KLMA_10626 subunit from m, no gene assigned.
- H2O [cytoplasm] + KLMA 10635 translocate 3 [cytoplasm] → KLMA_10635 [endoplasmic reticulum] + KLMA_10635_sp [endoplasmic reticulum]. KLMA_10635 Signal peptidase, no gene assigned.
- KLMA_10635_sp [endoplasmic reticulum] → KLMA 10635 sp [cytoplasm]. KLMA_10635_export sp to cytosol, no gene assigned.
- 8 Ubiquitin for Transfer [cytoplasm] + KLMA_10635_M9_misf_G5 [endoplasmic reticulum] → 8 Ubiquitin [cytoplasm] + KLMA 10635 M9 misf G6 [cytoplasm]. KLMA_10635_M9_Survaliancecplx formation of misfoled protein_Yos9p_Hrd1p_Hrd3p, no gene assigned.
- KLMA 10635 M9 misf G6 [cytoplasm] → 6 N-acetyl-alpha-D-glucosamine 1-phosphate [cytoplasm] + 21 D-mannose [endoplasmic reticulum] + KLMA 10635 misfolding [cytoplasm]. KLMA 10635 M9 ERAD sec Dsk2p Rad23p Png1p Uba1p complex, no gene assigned.
- H2O [cytoplasm] + GTP [cytoplasm] + KLMA 10635 M8 GNG G4 mature[Golgi] [Golgi] → H+ [cytoplasm] + phosphate [cytoplasm] + GDP [cytoplasm] + KLMA_10635_folding [cell envelope]. KLMA 10635 M8 GNG G4 mature LDSV Arf1p Sec3p Sec5p Sec6p Sec8p Sec10p Sec15p Exo70p Exo84p Sec4p Chc1p Clc1p, no gene assigned.
- KLMA_10635_folding [cell envelope] → r 1310 1 fwd complex [cytoplasm]. r_1310_1_fwd_complex_formation, no gene assigned.
- KLMA_10635_folding [cell envelope] → r 1310 1 rvs complex [cytoplasm]. r_1310_1_rvs_complex_formation, no gene assigned.
- KLMA_10635_folding [cell envelope] → r 1360 1 fwd complex [cytoplasm]. r_1360_1_fwd_complex_formation, no gene assigned.
- KLMA_10635_folding [cell envelope] → r 1360 1 rvs complex [cytoplasm]. r_1360_1_rvs_complex_formation, no gene assigned.
- KLMA_10635_folding [cell envelope] → r 1478 2 fwd complex [cytoplasm]. r_1478_2_fwd_complex_formation, no gene assigned.
- KLMA_10635_folding [cell envelope] → r 1478 2 rvs complex [cytoplasm]. r_1478_2_rvs_complex_formation, no gene assigned.
- KLMA 10640 peptide [cytoplasm] → KLMA 10640 peptide [peroxisome]. Importing KLMA_10640 into p, no gene assigned.
- KLMA 10640 subunit [peroxisome] → KLMA 10640 subunit [cytoplasm]. export KLMA_10640 subunit from p, no gene assigned.
- H2O [cytoplasm] + KLMA 10649 translocate 3 [cytoplasm] → KLMA_10649 [endoplasmic reticulum] + KLMA_10649_sp [endoplasmic reticulum]. KLMA_10649 Signal peptidase, no gene assigned.
- KLMA_10649_sp [endoplasmic reticulum] → KLMA 10649 sp [cytoplasm]. KLMA_10649_export sp to cytosol, no gene assigned.
- 8 Ubiquitin for Transfer [cytoplasm] + KLMA_10649_M9_misf_G5 [endoplasmic reticulum] → 8 Ubiquitin [cytoplasm] + KLMA 10649 M9 misf G6 [cytoplasm]. KLMA_10649_M9_Survaliancecplx formation of misfoled protein_Yos9p_Hrd1p_Hrd3p, no gene assigned.
- KLMA 10649 M9 misf G6 [cytoplasm] → 12 N-acetyl-alpha-D-glucosamine 1-phosphate [cytoplasm] + 42 D-mannose [endoplasmic reticulum] + KLMA 10649 misfolding [cytoplasm]. KLMA 10649 M9 ERAD sec Dsk2p Rad23p Png1p Uba1p complex, no gene assigned.
- KLMA 10649 M8 GNG G4 mature[Golgi] [Golgi] → KLMA 10649 folding [mitochondrion]. KLMA 10649 M8 GNG G4 mature transportFromGolgiToOthercompartment, no gene assigned.
- KLMA 10649 folding [mitochondrion] → r 0123 1 complex [cytoplasm]. r_0123_1_complex_formation, no gene assigned.
- 37 ATP [cytoplasm] + 37 H2O [cytoplasm] + KLMA 10653 translocate 3 [cytoplasm] → 37 H+ [cytoplasm] + 37 ADP [cytoplasm] + 37 phosphate [cytoplasm] + KLMA_10653 [endoplasmic reticulum]. KLMA_10653_Post_translation_PSTA_sec_BIP_NEFS_complex, no gene assigned.
- 8 Ubiquitin for Transfer [cytoplasm] + KLMA_10653_misf_G5 [endoplasmic reticulum] → 8 Ubiquitin [cytoplasm] + KLMA 10653 misf G6 [cytoplasm]. KLMA_10653_Survaliancecplx formation of misfoled protein_Yos9p_Hrd1p_Hrd3p, no gene assigned.
- H2O [cytoplasm] + GTP [cytoplasm] + KLMA 10653 mature[Golgi] [Golgi] → H+ [cytoplasm] + phosphate [cytoplasm] + GDP [cytoplasm] + KLMA_10653_folding [cell envelope]. KLMA 10653 mature LDSV Arf1p Sec3p Sec5p Sec6p Sec8p Sec10p Sec15p Exo70p Exo84p Sec4p Chc1p Clc1p, no gene assigned.
- KLMA_10653_folding [cell envelope] → r 1220 5 complex [cytoplasm]. r_1220_5_complex_formation, no gene assigned.
- KLMA_10653_folding [cell envelope] → r 1221 4 complex [cytoplasm]. r_1221_4_complex_formation, no gene assigned.
- KLMA_10653_folding [cell envelope] → r 1224 4 complex [cytoplasm]. r_1224_4_complex_formation, no gene assigned.
- KLMA_10653_folding [cell envelope] → r 1226 4 complex [cytoplasm]. r_1226_4_complex_formation, no gene assigned.
- KLMA_10653_folding [cell envelope] → r 1233 4 complex [cytoplasm]. r_1233_4_complex_formation, no gene assigned.
- KLMA_10653_folding [cell envelope] → r 1235 4 complex [cytoplasm]. r_1235_4_complex_formation, no gene assigned.
- KLMA_10653_folding [cell envelope] → r 1237 4 complex [cytoplasm]. r_1237_4_complex_formation, no gene assigned.
- KLMA_10653_folding [cell envelope] → r 1238 5 complex [cytoplasm]. r_1238_5_complex_formation, no gene assigned.
- KLMA_10653_folding [cell envelope] → r 1239 4 complex [cytoplasm]. r_1239_4_complex_formation, no gene assigned.
- KLMA_10653_folding [cell envelope] → r 1243 7 complex [cytoplasm]. r_1243_7_complex_formation, no gene assigned.
- KLMA_10653_folding [cell envelope] → r 1244 5 complex [cytoplasm]. r_1244_5_complex_formation, no gene assigned.
- KLMA_10653_folding [cell envelope] → r 1245 4 complex [cytoplasm]. r_1245_4_complex_formation, no gene assigned.
- KLMA_10653_folding [cell envelope] → r 1246 5 complex [cytoplasm]. r_1246_5_complex_formation, no gene assigned.
- KLMA_10653_folding [cell envelope] → r 1247 4 complex [cytoplasm]. r_1247_4_complex_formation, no gene assigned.
- KLMA_10653_folding [cell envelope] → r 1248 8 complex [cytoplasm]. r_1248_8_complex_formation, no gene assigned.
- KLMA_10653_folding [cell envelope] → r 1249 4 complex [cytoplasm]. r_1249_4_complex_formation, no gene assigned.
- KLMA_10653_folding [cell envelope] → r 1250 5 complex [cytoplasm]. r_1250_5_complex_formation, no gene assigned.
- KLMA_10653_folding [cell envelope] → r 1251 4 complex [cytoplasm]. r_1251_4_complex_formation, no gene assigned.
- KLMA_10653_folding [cell envelope] → r 1252 5 complex [cytoplasm]. r_1252_5_complex_formation, no gene assigned.
- KLMA_10653_folding [cell envelope] → r 1253 4 complex [cytoplasm]. r_1253_4_complex_formation, no gene assigned.
- KLMA_10653_folding [cell envelope] → r 1254 5 complex [cytoplasm]. r_1254_5_complex_formation, no gene assigned.
- KLMA_10653_folding [cell envelope] → r 1255 4 complex [cytoplasm]. r_1255_4_complex_formation, no gene assigned.
- KLMA_10653_folding [cell envelope] → r 1256 8 complex [cytoplasm]. r_1256_8_complex_formation, no gene assigned.
- KLMA_10653_folding [cell envelope] → r 1257 4 complex [cytoplasm]. r_1257_4_complex_formation, no gene assigned.
- KLMA_10653_folding [cell envelope] → r 1258 5 complex [cytoplasm]. r_1258_5_complex_formation, no gene assigned.
- KLMA_10653_folding [cell envelope] → r 1259 4 complex [cytoplasm]. r_1259_4_complex_formation, no gene assigned.
- KLMA_10653_folding [cell envelope] → r 1260 8 complex [cytoplasm]. r_1260_8_complex_formation, no gene assigned.
- KLMA_10653_folding [cell envelope] → r 1261 4 complex [cytoplasm]. r_1261_4_complex_formation, no gene assigned.
- KLMA_10653_folding [cell envelope] → r 1262 5 complex [cytoplasm]. r_1262_5_complex_formation, no gene assigned.
- KLMA_10653_folding [cell envelope] → r 1263 4 complex [cytoplasm]. r_1263_4_complex_formation, no gene assigned.
- KLMA_10653_folding [cell envelope] → r 1264 5 complex [cytoplasm]. r_1264_5_complex_formation, no gene assigned.
- KLMA_10653_folding [cell envelope] → r 1265 4 complex [cytoplasm]. r_1265_4_complex_formation, no gene assigned.
- KLMA_10653_folding [cell envelope] → r 1266 5 complex [cytoplasm]. r_1266_5_complex_formation, no gene assigned.
- KLMA_10653_folding [cell envelope] → r 1267 4 complex [cytoplasm]. r_1267_4_complex_formation, no gene assigned.
- KLMA_10653_folding [cell envelope] → r 1268 5 complex [cytoplasm]. r_1268_5_complex_formation, no gene assigned.
- KLMA_10653_folding [cell envelope] → r 1269 4 complex [cytoplasm]. r_1269_4_complex_formation, no gene assigned.
- KLMA_10653_folding [cell envelope] → r 1270 5 complex [cytoplasm]. r_1270_5_complex_formation, no gene assigned.
- KLMA_10653_folding [cell envelope] → r 1271 4 complex [cytoplasm]. r_1271_4_complex_formation, no gene assigned.
- KLMA_10653_folding [cell envelope] → r 1272 5 complex [cytoplasm]. r_1272_5_complex_formation, no gene assigned.
- KLMA_10653_folding [cell envelope] → r 1273 4 complex [cytoplasm]. r_1273_4_complex_formation, no gene assigned.
- KLMA_10653_folding [cell envelope] → r 1274 5 complex [cytoplasm]. r_1274_5_complex_formation, no gene assigned.
- KLMA_10653_folding [cell envelope] → r 1275 4 complex [cytoplasm]. r_1275_4_complex_formation, no gene assigned.
- KLMA_10653_folding [cell envelope] → r 1282 5 complex [cytoplasm]. r_1282_5_complex_formation, no gene assigned.
- KLMA_10653_folding [cell envelope] → r 1283 4 complex [cytoplasm]. r_1283_4_complex_formation, no gene assigned.
- KLMA_10653_folding [cell envelope] → r 1284 5 complex [cytoplasm]. r_1284_5_complex_formation, no gene assigned.
- KLMA_10653_folding [cell envelope] → r 1285 4 complex [cytoplasm]. r_1285_4_complex_formation, no gene assigned.
- KLMA_10653_folding [cell envelope] → r 1293 4 complex [cytoplasm]. r_1293_4_complex_formation, no gene assigned.
- KLMA_10653_folding [cell envelope] → r 1294 5 complex [cytoplasm]. r_1294_5_complex_formation, no gene assigned.
- KLMA_10653_folding [cell envelope] → r 1295 4 complex [cytoplasm]. r_1295_4_complex_formation, no gene assigned.
- KLMA_10653_folding [cell envelope] → r 1297 7 complex [cytoplasm]. r_1297_7_complex_formation, no gene assigned.
- 16 ATP [cytoplasm] + 16 H2O [cytoplasm] + KLMA 10654 translocate 3 [cytoplasm] → 16 H+ [cytoplasm] + 16 ADP [cytoplasm] + 16 phosphate [cytoplasm] + KLMA_10654 [endoplasmic reticulum]. KLMA_10654_Post_translation_PSTA_sec_BIP_NEFS_complex, no gene assigned.
- 8 Ubiquitin for Transfer [cytoplasm] + KLMA_10654_misf_G5 [endoplasmic reticulum] → 8 Ubiquitin [cytoplasm] + KLMA 10654 misf G6 [cytoplasm]. KLMA_10654_Survaliancecplx formation of misfoled protein_Yos9p_Hrd1p_Hrd3p, no gene assigned.
- H2O [cytoplasm] + GTP [cytoplasm] + KLMA 10654 mature[Golgi] [Golgi] → H+ [cytoplasm] + phosphate [cytoplasm] + GDP [cytoplasm] + KLMA_10654_folding [cell envelope]. KLMA 10654 mature LDSV Arf1p Sec3p Sec5p Sec6p Sec8p Sec10p Sec15p Exo70p Exo84p Sec4p Chc1p Clc1p, no gene assigned.
- KLMA_10654_folding [cell envelope] → r 1394 5 fwd complex [cytoplasm]. r_1394_5_fwd_complex_formation, no gene assigned.
- KLMA_10654_folding [cell envelope] → r 1394 5 rvs complex [cytoplasm]. r_1394_5_rvs_complex_formation, no gene assigned.
- KLMA_10654_folding [cell envelope] → r 1396 2 complex [cytoplasm]. r_1396_2_complex_formation, no gene assigned.
- KLMA_10654_folding [cell envelope] → r 1404 2 complex [cytoplasm]. r_1404_2_complex_formation, no gene assigned.
- 39 ATP [cytoplasm] + 39 H2O [cytoplasm] + KLMA 10655 translocate 3 [cytoplasm] → 39 H+ [cytoplasm] + 39 ADP [cytoplasm] + 39 phosphate [cytoplasm] + KLMA_10655 [endoplasmic reticulum]. KLMA_10655_Post_translation_PSTA_sec_BIP_NEFS_complex, no gene assigned.
- 8 Ubiquitin for Transfer [cytoplasm] + KLMA_10655_misf_G5 [endoplasmic reticulum] → 8 Ubiquitin [cytoplasm] + KLMA 10655 misf G6 [cytoplasm]. KLMA_10655_Survaliancecplx formation of misfoled protein_Yos9p_Hrd1p_Hrd3p, no gene assigned.
- H2O [cytoplasm] + GTP [cytoplasm] + KLMA 10655 mature[Golgi] [Golgi] → H+ [cytoplasm] + phosphate [cytoplasm] + GDP [cytoplasm] + KLMA_10655_folding [cell envelope]. KLMA 10655 mature LDSV Arf1p Sec3p Sec5p Sec6p Sec8p Sec10p Sec15p Exo70p Exo84p Sec4p Chc1p Clc1p, no gene assigned.
- KLMA_10655_folding [cell envelope] → r 1220 2 complex [cytoplasm]. r_1220_2_complex_formation, no gene assigned.
- KLMA_10655_folding [cell envelope] → r 1221 1 complex [cytoplasm]. r_1221_1_complex_formation, no gene assigned.
- KLMA_10655_folding [cell envelope] → r 1224 1 complex [cytoplasm]. r_1224_1_complex_formation, no gene assigned.
- KLMA_10655_folding [cell envelope] → r 1226 1 complex [cytoplasm]. r_1226_1_complex_formation, no gene assigned.
- KLMA_10655_folding [cell envelope] → r 1233 1 complex [cytoplasm]. r_1233_1_complex_formation, no gene assigned.
- KLMA_10655_folding [cell envelope] → r 1235 1 complex [cytoplasm]. r_1235_1_complex_formation, no gene assigned.
- KLMA_10655_folding [cell envelope] → r 1237 1 complex [cytoplasm]. r_1237_1_complex_formation, no gene assigned.
- KLMA_10655_folding [cell envelope] → r 1238 2 complex [cytoplasm]. r_1238_2_complex_formation, no gene assigned.
- KLMA_10655_folding [cell envelope] → r 1239 1 complex [cytoplasm]. r_1239_1_complex_formation, no gene assigned.
- KLMA_10655_folding [cell envelope] → r 1243 2 complex [cytoplasm]. r_1243_2_complex_formation, no gene assigned.
- KLMA_10655_folding [cell envelope] → r 1244 2 complex [cytoplasm]. r_1244_2_complex_formation, no gene assigned.
- KLMA_10655_folding [cell envelope] → r 1245 1 complex [cytoplasm]. r_1245_1_complex_formation, no gene assigned.
- KLMA_10655_folding [cell envelope] → r 1246 2 complex [cytoplasm]. r_1246_2_complex_formation, no gene assigned.
- KLMA_10655_folding [cell envelope] → r 1247 1 complex [cytoplasm]. r_1247_1_complex_formation, no gene assigned.
- KLMA_10655_folding [cell envelope] → r 1248 2 complex [cytoplasm]. r_1248_2_complex_formation, no gene assigned.
- KLMA_10655_folding [cell envelope] → r 1249 1 complex [cytoplasm]. r_1249_1_complex_formation, no gene assigned.
- KLMA_10655_folding [cell envelope] → r 1250 2 complex [cytoplasm]. r_1250_2_complex_formation, no gene assigned.
- KLMA_10655_folding [cell envelope] → r 1251 1 complex [cytoplasm]. r_1251_1_complex_formation, no gene assigned.
- KLMA_10655_folding [cell envelope] → r 1252 2 complex [cytoplasm]. r_1252_2_complex_formation, no gene assigned.
- KLMA_10655_folding [cell envelope] → r 1253 1 complex [cytoplasm]. r_1253_1_complex_formation, no gene assigned.
- KLMA_10655_folding [cell envelope] → r 1254 2 complex [cytoplasm]. r_1254_2_complex_formation, no gene assigned.
- KLMA_10655_folding [cell envelope] → r 1255 1 complex [cytoplasm]. r_1255_1_complex_formation, no gene assigned.
- KLMA_10655_folding [cell envelope] → r 1256 3 complex [cytoplasm]. r_1256_3_complex_formation, no gene assigned.
- KLMA_10655_folding [cell envelope] → r 1257 1 complex [cytoplasm]. r_1257_1_complex_formation, no gene assigned.
- KLMA_10655_folding [cell envelope] → r 1258 2 complex [cytoplasm]. r_1258_2_complex_formation, no gene assigned.
- KLMA_10655_folding [cell envelope] → r 1259 1 complex [cytoplasm]. r_1259_1_complex_formation, no gene assigned.
- KLMA_10655_folding [cell envelope] → r 1260 2 complex [cytoplasm]. r_1260_2_complex_formation, no gene assigned.
- KLMA_10655_folding [cell envelope] → r 1261 1 complex [cytoplasm]. r_1261_1_complex_formation, no gene assigned.
- KLMA_10655_folding [cell envelope] → r 1262 2 complex [cytoplasm]. r_1262_2_complex_formation, no gene assigned.
- KLMA_10655_folding [cell envelope] → r 1263 1 complex [cytoplasm]. r_1263_1_complex_formation, no gene assigned.
- KLMA_10655_folding [cell envelope] → r 1264 2 complex [cytoplasm]. r_1264_2_complex_formation, no gene assigned.
- KLMA_10655_folding [cell envelope] → r 1265 1 complex [cytoplasm]. r_1265_1_complex_formation, no gene assigned.
- KLMA_10655_folding [cell envelope] → r 1266 2 complex [cytoplasm]. r_1266_2_complex_formation, no gene assigned.
- KLMA_10655_folding [cell envelope] → r 1267 1 complex [cytoplasm]. r_1267_1_complex_formation, no gene assigned.
- KLMA_10655_folding [cell envelope] → r 1268 2 complex [cytoplasm]. r_1268_2_complex_formation, no gene assigned.
- KLMA_10655_folding [cell envelope] → r 1269 1 complex [cytoplasm]. r_1269_1_complex_formation, no gene assigned.
- KLMA_10655_folding [cell envelope] → r 1270 2 complex [cytoplasm]. r_1270_2_complex_formation, no gene assigned.
- KLMA_10655_folding [cell envelope] → r 1271 1 complex [cytoplasm]. r_1271_1_complex_formation, no gene assigned.
- KLMA_10655_folding [cell envelope] → r 1272 2 complex [cytoplasm]. r_1272_2_complex_formation, no gene assigned.
- KLMA_10655_folding [cell envelope] → r 1273 1 complex [cytoplasm]. r_1273_1_complex_formation, no gene assigned.
- KLMA_10655_folding [cell envelope] → r 1274 2 complex [cytoplasm]. r_1274_2_complex_formation, no gene assigned.
- KLMA_10655_folding [cell envelope] → r 1275 1 complex [cytoplasm]. r_1275_1_complex_formation, no gene assigned.
- KLMA_10655_folding [cell envelope] → r 1282 2 complex [cytoplasm]. r_1282_2_complex_formation, no gene assigned.
- KLMA_10655_folding [cell envelope] → r 1283 1 complex [cytoplasm]. r_1283_1_complex_formation, no gene assigned.
- KLMA_10655_folding [cell envelope] → r 1284 2 complex [cytoplasm]. r_1284_2_complex_formation, no gene assigned.
- KLMA_10655_folding [cell envelope] → r 1285 1 complex [cytoplasm]. r_1285_1_complex_formation, no gene assigned.
- KLMA_10655_folding [cell envelope] → r 1293 1 complex [cytoplasm]. r_1293_1_complex_formation, no gene assigned.
- KLMA_10655_folding [cell envelope] → r 1294 2 complex [cytoplasm]. r_1294_2_complex_formation, no gene assigned.
- KLMA_10655_folding [cell envelope] → r 1295 1 complex [cytoplasm]. r_1295_1_complex_formation, no gene assigned.
- KLMA_10655_folding [cell envelope] → r 1297 2 complex [cytoplasm]. r_1297_2_complex_formation, no gene assigned.
- H2O [cytoplasm] + KLMA 10656 translocate 3 [cytoplasm] → KLMA_10656 [endoplasmic reticulum] + KLMA_10656_sp [endoplasmic reticulum]. KLMA_10656 Signal peptidase, no gene assigned.
- KLMA_10656_sp [endoplasmic reticulum] → KLMA 10656 sp [cytoplasm]. KLMA_10656_export sp to cytosol, no gene assigned.
- 8 Ubiquitin for Transfer [cytoplasm] + KLMA_10656_M9_misf_G5 [endoplasmic reticulum] → 8 Ubiquitin [cytoplasm] + KLMA 10656 M9 misf G6 [cytoplasm]. KLMA_10656_M9_Survaliancecplx formation of misfoled protein_Yos9p_Hrd1p_Hrd3p, no gene assigned.
- KLMA 10656 M9 misf G6 [cytoplasm] → 18 N-acetyl-alpha-D-glucosamine 1-phosphate [cytoplasm] + 63 D-mannose [endoplasmic reticulum] + KLMA 10656 misfolding [cytoplasm]. KLMA 10656 M9 ERAD sec Dsk2p Rad23p Png1p Uba1p complex, no gene assigned.
- H2O [cytoplasm] + GTP [cytoplasm] + KLMA 10656 M8 GNG G4 mature[Golgi] [Golgi] → H+ [cytoplasm] + phosphate [cytoplasm] + GDP [cytoplasm] + KLMA_10656_folding [cell envelope]. KLMA 10656 M8 GNG G4 mature LDSV Arf1p Sec3p Sec5p Sec6p Sec8p Sec10p Sec15p Exo70p Exo84p Sec4p Chc1p Clc1p, no gene assigned.
- KLMA_10656_folding [cell envelope] → r 0121 3 complex [cytoplasm]. r_0121_3_complex_formation, no gene assigned.
- H2O [cytoplasm] + KLMA 10658 translocate 3 [cytoplasm] → KLMA_10658 [endoplasmic reticulum] + KLMA_10658_sp [endoplasmic reticulum]. KLMA_10658 Signal peptidase, no gene assigned.
- 2 dolichyl D-mannosyl phosphate [endoplasmic reticulum] + KLMA_10658 [endoplasmic reticulum] → 2 dolichyl phosphate[endoplasmic reticulum] + KLMA_10658_OG_M1 [endoplasmic reticulum]. KLMA_10658_OG_EROG_Pmt2p_Pmt5p_Pmt1p_Pmt6p_Pmt4p_Pmt3p_complex ER O-glycosylation, no gene assigned.
- KLMA_10658_sp [endoplasmic reticulum] → KLMA 10658 sp [cytoplasm]. KLMA_10658_export sp to cytosol, no gene assigned.
- 8 Ubiquitin for Transfer [cytoplasm] + KLMA_10658_OG_M1_M9_misf_G5 [endoplasmic reticulum] → 8 Ubiquitin [cytoplasm] + KLMA 10658 OG M1 M9 misf G6 [cytoplasm]. KLMA_10658_OG_M1_M9_Survaliancecplx formation of misfoled protein_Yos9p_Hrd1p_Hrd3p, no gene assigned.
- KLMA 10658 OG M1 M9 misf G6 [cytoplasm] → 2 N-acetyl-alpha-D-glucosamine 1-phosphate [cytoplasm] + 9 D-mannose [endoplasmic reticulum] + KLMA 10658 misfolding [cytoplasm]. KLMA 10658 OG M1 M9 ERAD sec Dsk2p Rad23p Png1p Uba1p complex, no gene assigned.
- H2O [cytoplasm] + GTP [cytoplasm] + KLMA 10658 OG M1 M8 GNG G4 GOG G2 mature[Golgi] [Golgi] → H+ [cytoplasm] + phosphate [cytoplasm] + GDP [cytoplasm] + KLMA_10658_folding [cell envelope]. KLMA 10658 OG M1 M8 GNG G4 GOG G2 mature LDSV Arf1p Sec3p Sec5p Sec6p Sec8p Sec10p Sec15p Exo70p Exo84p Sec4p Chc1p Clc1p, no gene assigned.
- KLMA_10658_folding [cell envelope] → r 0121 2 complex [cytoplasm]. r_0121_2_complex_formation, no gene assigned.
- 34 ATP [cytoplasm] + 34 H2O [cytoplasm] + KLMA 10678 translocate 3 [cytoplasm] → 34 H+ [cytoplasm] + 34 ADP [cytoplasm] + 34 phosphate [cytoplasm] + KLMA_10678 [endoplasmic reticulum]. KLMA_10678_Post_translation_PSTA_sec_BIP_NEFS_complex, no gene assigned.
- 8 Ubiquitin for Transfer [cytoplasm] + KLMA_10678_misf_G5 [endoplasmic reticulum] → 8 Ubiquitin [cytoplasm] + KLMA 10678 misf G6 [cytoplasm]. KLMA_10678_Survaliancecplx formation of misfoled protein_Yos9p_Hrd1p_Hrd3p, no gene assigned.
- H2O [cytoplasm] + GTP [cytoplasm] + KLMA 10678 mature[Golgi] [Golgi] → H+ [cytoplasm] + phosphate [cytoplasm] + GDP [cytoplasm] + KLMA_10678_folding [cell envelope]. KLMA 10678 mature LDSV Arf1p Sec3p Sec5p Sec6p Sec8p Sec10p Sec15p Exo70p Exo84p Sec4p Chc1p Clc1p, no gene assigned.
- KLMA_10678_folding [cell envelope] → r 1243 1 complex [cytoplasm]. r_1243_1_complex_formation, no gene assigned.
- KLMA_10678_folding [cell envelope] → r 1256 2 complex [cytoplasm]. r_1256_2_complex_formation, no gene assigned.
- KLMA_10678_folding [cell envelope] → r 1297 1 complex [cytoplasm]. r_1297_1_complex_formation, no gene assigned.
- H2O [cytoplasm] + KLMA 10684 translocate 3 [cytoplasm] → KLMA_10684 [endoplasmic reticulum] + KLMA_10684_sp [endoplasmic reticulum]. KLMA_10684 Signal peptidase, no gene assigned.
- KLMA_10684_sp [endoplasmic reticulum] → KLMA 10684 sp [cytoplasm]. KLMA_10684_export sp to cytosol, no gene assigned.
- 8 Ubiquitin for Transfer [cytoplasm] + KLMA_10684_M9_misf_G5 [endoplasmic reticulum] → 8 Ubiquitin [cytoplasm] + KLMA 10684 M9 misf G6 [cytoplasm]. KLMA_10684_M9_Survaliancecplx formation of misfoled protein_Yos9p_Hrd1p_Hrd3p, no gene assigned.
- KLMA 10684 M9 misf G6 [cytoplasm] → 6 N-acetyl-alpha-D-glucosamine 1-phosphate [cytoplasm] + 21 D-mannose [endoplasmic reticulum] + KLMA 10684 misfolding [cytoplasm]. KLMA 10684 M9 ERAD sec Dsk2p Rad23p Png1p Uba1p complex, no gene assigned.
- H2O [cytoplasm] + GTP [cytoplasm] + KLMA 10684 M8 GNG G4 mature[Golgi] [Golgi] → H+ [cytoplasm] + phosphate [cytoplasm] + GDP [cytoplasm] + KLMA_10684_folding [cell envelope]. KLMA 10684 M8 GNG G4 mature LDSV Arf1p Sec3p Sec5p Sec6p Sec8p Sec10p Sec15p Exo70p Exo84p Sec4p Chc1p Clc1p, no gene assigned.
- KLMA_10684_folding [cell envelope] → r 1333 2 complex [cytoplasm]. r_1333_2_complex_formation, no gene assigned.
- KLMA_10684_folding [cell envelope] → r 1399 2 complex [cytoplasm]. r_1399_2_complex_formation, no gene assigned.
- KLMA 10689 translocate 2 [cytoplasm] → KLMA_10689 [endoplasmic reticulum]. KLMA_10689_Post_translation_PSTB_sec_Get1_Get2_complex, no gene assigned.
- 8 Ubiquitin for Transfer [cytoplasm] + KLMA_10689_GPI_G6_M9_misf_G5 [endoplasmic reticulum] → 8 Ubiquitin [cytoplasm] + KLMA 10689 GPI G6 M9 misf G6 [cytoplasm]. KLMA_10689_GPI_G6_M9_Survaliancecplx formation of misfoled protein_Yos9p_Hrd1p_Hrd3p, no gene assigned.
- KLMA 10689 GPI G6 M9 misf G6 [cytoplasm] → 2 N-acetyl-alpha-D-glucosamine 1-phosphate [cytoplasm] + 7 D-mannose [endoplasmic reticulum] + KLMA 10689 misfolding [cytoplasm]. KLMA 10689 GPI G6 M9 ERAD sec Dsk2p Rad23p Png1p Uba1p complex, no gene assigned.
- H2O [cytoplasm] + GTP [cytoplasm] + KLMA 10689 GPI G6 M8 GNG G4 mature[Golgi] [Golgi] → H+ [cytoplasm] + phosphate [cytoplasm] + GDP [cytoplasm] + KLMA_10689_folding [cell envelope]. KLMA 10689 GPI G6 M8 GNG G4 mature LDSV Arf1p Sec3p Sec5p Sec6p Sec8p Sec10p Sec15p Exo70p Exo84p Sec4p Chc1p Clc1p, no gene assigned.
- KLMA_10689_folding [cell envelope] → r 1567 2 complex [cytoplasm]. r_1567_2_complex_formation, no gene assigned.
- KLMA_10689_folding [cell envelope] → r 1627 2 complex [cytoplasm]. r_1627_2_complex_formation, no gene assigned.
- KLMA_10689_folding [cell envelope] → r 1645 2 complex [cytoplasm]. r_1645_2_complex_formation, no gene assigned.
- KLMA_10689_folding [cell envelope] → r 1652 2 complex [cytoplasm]. r_1652_2_complex_formation, no gene assigned.
- KLMA_10689_folding [cell envelope] → r 1656 2 complex [cytoplasm]. r_1656_2_complex_formation, no gene assigned.
- KLMA_10689_folding [cell envelope] → r 1680 2 complex [cytoplasm]. r_1680_2_complex_formation, no gene assigned.
- KLMA 10692 peptide [cytoplasm] → KLMA 10692 peptide [mitochondrion]. Importing KLMA_10692 into m, no gene assigned.
- KLMA 10692 subunit [mitochondrion] → KLMA 10692 subunit [cytoplasm]. export KLMA_10692 subunit from m, no gene assigned.
- KLMA 10695 peptide [cytoplasm] → KLMA 10695 peptide [mitochondrion]. Importing KLMA_10695 into m, no gene assigned.
- KLMA 10695 subunit [mitochondrion] → KLMA 10695 subunit [cytoplasm]. export KLMA_10695 subunit from m, no gene assigned.
- H2O [cytoplasm] + KLMA 10707 translocate 3 [cytoplasm] → KLMA_10707 [endoplasmic reticulum] + KLMA_10707_sp [endoplasmic reticulum]. KLMA_10707 Signal peptidase, no gene assigned.
- dolichyl D-mannosyl phosphate [endoplasmic reticulum] + KLMA_10707 [endoplasmic reticulum] → dolichyl phosphate[endoplasmic reticulum] + KLMA_10707_OG_M1 [endoplasmic reticulum]. KLMA_10707_OG_EROG_Pmt2p_Pmt5p_Pmt1p_Pmt6p_Pmt4p_Pmt3p_complex ER O-glycosylation, no gene assigned.
- KLMA_10707_sp [endoplasmic reticulum] → KLMA 10707 sp [cytoplasm]. KLMA_10707_export sp to cytosol, no gene assigned.
- 8 Ubiquitin for Transfer [cytoplasm] + KLMA_10707_OG_M1_misf_G5 [endoplasmic reticulum] → 8 Ubiquitin [cytoplasm] + KLMA 10707 OG M1 misf G6 [cytoplasm]. KLMA 10707 OG M1 ERADM sec Sbh1p Sss1p Ssh1p Cdc48p Ubx2p Ufd1p Npl4p complex, no gene assigned.
- KLMA 10707 OG M1 misf G6 [cytoplasm] → D-mannose [endoplasmic reticulum] + KLMA 10707 misfolding [cytoplasm]. KLMA 10707 OG M1 ERAD sec Dsk2p Rad23p Png1p Uba1p complex, no gene assigned.
- 2 H2O [cytoplasm] + 2 GTP [cytoplasm] + KLMA 10707 OG M1 GOG G2 mature[Golgi] [Golgi] → 2 H+ [cytoplasm] + 2 phosphate [cytoplasm] + 2 GDP [cytoplasm] + KLMA 10707 OG M1 GOG G2 mature COPI G1 [cytoplasm]. KLMA 10707 OG M1 GOG G2 mature GLER COPI formation Arf1p Gea1p Gea2p Rer1p Erd2p Cop1p Sec26p Sec27p Sec21p Ret2p Sec28p Ret3p, no gene assigned.
- KLMA 10707 OG M1 GOG G2 mature COPI G1 [cytoplasm] → KLMA_10707_mature [endoplasmic reticulum]. KLMA 10707 OG M1 GOG G2 mature GLER COPI uncoating and fission Rer1p Ret2p Cop1p Sec27p Sec21p Bet1p, no gene assigned.
- H2O [cytoplasm] + KLMA 10710 translocate 3 [cytoplasm] → KLMA_10710 [endoplasmic reticulum] + KLMA_10710_sp [endoplasmic reticulum]. KLMA_10710 Signal peptidase, no gene assigned.
- KLMA_10710_sp [endoplasmic reticulum] → KLMA 10710 sp [cytoplasm]. KLMA_10710_export sp to cytosol, no gene assigned.
- 8 Ubiquitin for Transfer [cytoplasm] + KLMA_10710_M9_misf_G5 [endoplasmic reticulum] → 8 Ubiquitin [cytoplasm] + KLMA 10710 M9 misf G6 [cytoplasm]. KLMA 10710 M9 ERADM sec Sbh1p Sss1p Ssh1p Cdc48p Ubx2p Ufd1p Npl4p complex, no gene assigned.
- KLMA 10710 M9 misf G6 [cytoplasm] → 10 N-acetyl-alpha-D-glucosamine 1-phosphate [cytoplasm] + 35 D-mannose [endoplasmic reticulum] + KLMA 10710 misfolding [cytoplasm]. KLMA 10710 M9 ERAD sec Dsk2p Rad23p Png1p Uba1p complex, no gene assigned.
- 2 H2O [cytoplasm] + 2 GTP [cytoplasm] + KLMA 10710 M8 GNG G4 mature[Golgi] [Golgi] → 2 H+ [cytoplasm] + 2 phosphate [cytoplasm] + 2 GDP [cytoplasm] + KLMA 10710 M8 GNG G4 mature COPI G1 [cytoplasm]. KLMA 10710 M8 GNG G4 mature GLER COPI formation Arf1p Gea1p Gea2p Rer1p Erd2p Cop1p Sec26p Sec27p Sec21p Ret2p Sec28p Ret3p, no gene assigned.
- KLMA 10710 M8 GNG G4 mature COPI G1 [cytoplasm] → KLMA_10710_mature [endoplasmic reticulum]. KLMA 10710 M8 GNG G4 mature GLER COPI uncoating and fission Rer1p Ret2p Cop1p Sec27p Sec21p Bet1p, no gene assigned.
- KLMA 10712 peptide [cytoplasm] → KLMA 10712 peptide [mitochondrion]. Importing KLMA_10712 into m, no gene assigned.
- KLMA 10712 subunit [mitochondrion] → KLMA 10712 subunit [cytoplasm]. export KLMA_10712 subunit from m, no gene assigned.
- H2O [cytoplasm] + KLMA 10717 translocate 3 [cytoplasm] → KLMA_10717 [endoplasmic reticulum] + KLMA_10717_sp [endoplasmic reticulum]. KLMA_10717 Signal peptidase, no gene assigned.
- KLMA_10717_sp [endoplasmic reticulum] → KLMA 10717 sp [cytoplasm]. KLMA_10717_export sp to cytosol, no gene assigned.
- 8 Ubiquitin for Transfer [cytoplasm] + KLMA_10717_misf_G5 [endoplasmic reticulum] → 8 Ubiquitin [cytoplasm] + KLMA 10717 misf G6 [cytoplasm]. KLMA_10717_Survaliancecplx formation of misfoled protein_Yos9p_Hrd1p_Hrd3p, no gene assigned.
- H2O [cytoplasm] + GTP [cytoplasm] + KLMA 10717 mature[Golgi] [Golgi] → H+ [cytoplasm] + phosphate [cytoplasm] + GDP [cytoplasm] + KLMA_10717_folding [cell envelope]. KLMA 10717 mature LDSV Arf1p Sec3p Sec5p Sec6p Sec8p Sec10p Sec15p Exo70p Exo84p Sec4p Chc1p Clc1p, no gene assigned.
- KLMA_10717_folding [cell envelope] → r 0177 9 complex [cytoplasm]. r_0177_9_complex_formation, no gene assigned.
- H2O [cytoplasm] + KLMA 10739 translocate 3 [cytoplasm] → KLMA_10739 [endoplasmic reticulum] + KLMA_10739_sp [endoplasmic reticulum]. KLMA_10739 Signal peptidase, no gene assigned.
- KLMA_10739_sp [endoplasmic reticulum] → KLMA 10739 sp [cytoplasm]. KLMA_10739_export sp to cytosol, no gene assigned.
- 8 Ubiquitin for Transfer [cytoplasm] + KLMA_10739_misf_G5 [endoplasmic reticulum] → 8 Ubiquitin [cytoplasm] + KLMA 10739 misf G6 [cytoplasm]. KLMA_10739_Survaliancecplx formation of misfoled protein_Yos9p_Hrd1p_Hrd3p, no gene assigned.
- KLMA 10741 peptide [cytoplasm] → KLMA 10741 peptide [nucleus]. Importing KLMA_10741 into n, no gene assigned.
- KLMA 10741 subunit [nucleus] → KLMA 10741 subunit [cytoplasm]. export KLMA_10741 subunit from n, no gene assigned.
- H2O [cytoplasm] + KLMA 10762 translocate 3 [cytoplasm] → KLMA_10762 [endoplasmic reticulum] + KLMA_10762_sp [endoplasmic reticulum]. KLMA_10762 Signal peptidase, no gene assigned.